One subsystem of Path2Models BMID000000141325, a genome-scale metabolic model of Neosartorya fumigata (strain ATCC MYA-4609 / Af293 / CBS 101355 / FGSC A1100): 5 reactions and 17 genes.
The model assigns no subsystems; reactions are grouped by the KEGG pathway of their KEGG reaction, so a group may be only a fragment of its pathway. Arrows are two-way because the pipeline did not curate directions.

1. Chloroacetic acid halidohydrolase, EC 3.8.1.10, 3.8.1.2, 3.8.1.3, 3.8.1.9
   H(+) + glycolate + Cl(-) <-> chloroacetate + H2O  (intracellular)
   Genes: AFUA_2G07750 or AFUA_5G14640 or AFUA_8G05870

2. 4-carboxymethylenebut-2-en-4-olide lactonohydrolase, EC 3.1.1.45
   H2O + 2,5-dichloro-trans-dienelactone <-> H(+) + 2,5-dichloro-4-oxohex-2-enedioate(2-)  (intracellular)
   Genes: AFUA_1G07130 or AFUA_6G13900

3. catechol:oxygen 1,2-oxidoreductase, EC 1.13.11.1
   H(+) + 2,3,5-trichloro-cis,cis-muconate(2-) <-> dioxygen + 3,4,6-trichlorocatechol  (intracellular)
   Genes: AFUA_2G02910

4. R06851, EC 1.14.13.-
   H2O + NADP(+) + benzene-1,2,4-triol <-> H(+) + hydroquinone + dioxygen + NADPH  (intracellular)
   Genes: AFUA_2G00140 or AFUA_2G15520 or AFUA_4G00590 or AFUA_4G12800 or AFUA_4G13860 or AFUA_5G10180 or AFUA_6G03030 or fqzB or AFUA_7G00270 or AFUA_7G06960 or AFUA_8G06370

5. R05511, EC 3.1.1.45
   H2O + cis-2-chloro-4-carboxylatomethylenebut-2-en-1,4-olide <-> H(+) + 2-chloromaleylacetate  (intracellular)
   Genes: AFUA_1G07130 or AFUA_6G13900

Genes: AFUA_2G07750, AFUA_5G14640, AFUA_8G05870, AFUA_1G07130, AFUA_6G13900, AFUA_2G02910, AFUA_2G00140, AFUA_2G15520, AFUA_4G00590, AFUA_4G12800, AFUA_4G13860, AFUA_5G10180, AFUA_6G03030, fqzB, AFUA_7G00270, AFUA_7G06960, AFUA_8G06370

Subsystem: Chlorocyclohexane and chlorobenzene degradation